Path2Models BMID000000142452: Glutathione metabolism
Organism: Paenibacillus mucilaginosus K02
12 reactions and 9 genes.
The model assigns no subsystems; reactions are grouped by the KEGG pathway of their KEGG reaction, so a group may be only a fragment of its pathway. Arrows are two-way because the pipeline did not curate directions.

1. 6-phospho-D-gluconate:NADP+ 2-oxidoreductase (decarboxylating), EC 1.1.1.-, 1.1.1.44
   CO(2) + D-ribulose 5-phosphate(2-) + NADPH <=> 6-phosphonatooxy-D-gluconate + NADP(+)  (intracellular)
   Genes: B2K_03665 or B2K_27450

2. D-glucose-6-phosphate:NADP+ 1-oxidoreductase, EC 1.1.1.49
   H(+) + 6-O-phosphono-D-glucono-1,5-lactone + NADPH <=> NADP(+) + beta-D-glucose 6-phosphate(2-)  (intracellular)
   Genes: B2K_04870

3. Isocitrate:NADP+ oxidoreductase (decarboxylating), EC 1.1.1.42
   CO(2) + 2-oxoglutarate + NADPH <=> NADP(+) + isocitrate(3-)  (intracellular)
   Genes: B2K_08150

4. S-adenosylmethioninamine:spermidine 3-aminopropyltransferase, EC 2.5.1.16, 2.5.1.22
   H(+) + 5'-S-methyl-5'-thioadenosine + spermine(4+) <=> spermidine(3+) + S-adenosylmethioninaminium  (intracellular)
   Genes: B2K_36270

5. S-adenosylmethioninamine:putrescine 3-aminopropyltransferase, EC 2.5.1.16
   H(+) + spermidine(3+) + 5'-S-methyl-5'-thioadenosine <=> putrescine + S-adenosylmethioninaminium  (intracellular)
   Genes: B2K_36270

6. S-adenosylmethioninamine:cadaverine 3-aminopropyltransferase, EC 2.5.1.16
   H(+) + 5'-S-methyl-5'-thioadenosine + aminopropylcadaverine <=> S-adenosylmethioninaminium + cadaverine  (intracellular)
   Genes: B2K_36270

7. (5-Glutamyl)-peptide:amino-acid 5-glutamyltransferase, EC 2.3.2.2
   H2O + R-S-Glutathione <=> H(+) + R-S-Cysteinylglycine + L-glutamate  (intracellular)
   Genes: B2K_17905

8. R04951, EC 3.4.11.1, 3.4.11.2, 3.4.11.23, 3.4.13.-
   H2O + R-S-Cysteinylglycine <=> S-alkyl-L-cysteine + glycine  (intracellular)
   Genes: B2K_03440

9. L-cysteinylglycine dipeptidase, EC 3.4.11.1, 3.4.11.2, 3.4.11.23, 3.4.13.-, 3.4.13.18, 3.4.13.3
   H2O + L-cysteinylglycine <=> glycine + L-cysteine zwitterion  (intracellular)
   Genes: B2K_03440

10. glutathione gamma-glutamylaminopeptidase, EC 2.3.2.2, 3.4.11.4, 3.4.19.13
   H2O + glutathione <=> L-cysteinylglycine + L-glutamate  (intracellular)
   Genes: B2K_17905

11. glutathione:L-amino-acid 5-glutamyltransferase, EC 2.3.2.2
   H(+) + an L-amino acid + glutathione <=> 5-L-glutamyl amino acid + L-cysteinylglycine  (intracellular)
   Genes: B2K_17905

12. glutathione:hydrogen-peroxide oxidoreductase, EC 1.11.1.9
   hydrogen peroxide + 2 glutathione <=> glutathione disulfide(2-) + 2 H2O  (intracellular)
   Genes: B2K_16830 or B2K_34080

Genes: B2K_03665, B2K_27450, B2K_04870, B2K_36270, B2K_17905, B2K_16830, B2K_34080, B2K_08150, B2K_03440